One subsystem of Lactobacillus plantarum strain Lp90 (Tjmoutinho/Lactobacillus), a genome-scale metabolic model of Lactiplantibacillus plantarum: 15 reactions and 16 genes.
The model file names no subsystems; reactions are grouped by the subsystem or pathway that their identifiers have in BiGG, VMH, KEGG or MetaCyc, so a group may be only a fragment of its pathway.

1. 5-Amino-2-oxopentanoate:2-oxoglutarate aminotransferase, EC 2.6.1.9
   2-Oxoglutarate + L-histidinol-phosphate ⇌ L-Glutamate + imidazole acetol-phosphate  (cytosol)
   Genes: 1590_._142_._peg_._2331

2. N-Formimino-L-glutamate formiminohydrolase, EC 3.5.3.8
   L-Glutamate + Formamide → H2O + N-Formimino-L-glutamate  (cytosol)
   Genes: 1590_._142_._peg_._2458

3. 5-Formiminotetrahydrofolate:L-glutamate N-formiminotransferase, EC 2.1.2.5
   L-Glutamate + 5-Formiminotetrahydrofolate ⇌ Tetrahydrofolate + N-Formimino-L-glutamate  (cytosol)
   Genes: 1590_._142_._peg_._1459

4. 1-(5-phospho-D-ribosyl)-ATP:diphosphate phospho-alpha-D-ribosyl-transferase, EC 2.4.2.17
   ATP + PRPP → PPi + H+ + Phosphoribosyl-ATP  (cytosol)
   Genes: 1590_._142_._peg_._2340

5. Phosphoribosyl-ATP pyrophosphohydrolase, EC 3.6.1.31
   H2O + Phosphoribosyl-ATP → PPi + 2 H+ + Phosphoribosyl-AMP  (cytosol)
   Genes: 1590_._142_._peg_._2332 and 1590_._142_._peg_._2333

6. 1-(5-phospho-D-ribosyl)-AMP 1,6-hydrolase, EC 3.5.4.19
   H2O + Phosphoribosyl-AMP ⇌ phosphoribosylformiminoaicar-phosphate  (cytosol)
   Genes: 1590_._142_._peg_._2332 and 1590_._142_._peg_._2333

7. N-(5'-Phospho-D-ribosylformimino)-5-amino-1- (5''-phospho-D-ribosyl)-4-imidazolecarboxamide ketol-isomerase, EC 5.3.1.16
   H+ + phosphoribosylformiminoaicar-phosphate ⇌ phosphoribulosylformimino-AICAR-phosphate  (cytosol)
   Genes: 1590_._142_._peg_._2335

8. Imidazole-glycerol-3-phosphate synthase, EC 2.4.2.-, 4.1.3.-, 4.3.2.10
   L-Glutamine + phosphoribulosylformimino-AICAR-phosphate → L-Glutamate + 2 H+ + D-erythro-imidazol-glycerol-phosphate + AICAR  (cytosol)
   Genes: 1590_._142_._peg_._2334

9. D-erythro-1-(Imidazol-4-yl)glycerol 3-phosphate hydro-lyase, EC 4.2.1.19
   D-erythro-imidazol-glycerol-phosphate → H2O + imidazole acetol-phosphate  (cytosol)
   Genes: 1590_._142_._peg_._2337 or 1590_._142_._peg_._241

10. L-Histidinol-phosphate phosphohydrolase, EC 3.1.3.15
   H2O + L-histidinol-phosphate → Phosphate + L-Histidinol  (cytosol)
   Genes: 1590_._142_._peg_._2341

11. L-Histidinol:NAD+ oxidoreductase, EC 1.1.1.23
   NAD + L-Histidinol ⇌ NADH + H+ + L-Histidinal  (cytosol)
   Genes: 1590_._142_._peg_._2338 or 1590_._142_._peg_._2338

12. L-Histidinal:NAD+ oxidoreductase, EC 1.1.1.23
   H2O + NAD + L-Histidinal → NADH + 2 H+ + L-Histidine  (cytosol)
   Genes: 1590_._142_._peg_._2338 or 1590_._142_._peg_._2338

13. beta-Alanyl-N(pai)-methyl-L-histidine hydrolase, EC 3.4.13.20, 3.4.13.5
   H2O + Anserine ⇌ beta-Alanine + 1-Methylhistidine  (cytosol)
   Genes: 1590_._142_._peg_._2081 or 1590_._142_._peg_._3297

14. N-Formyl-L-aspartate amidohydrolase, EC 3.5.1.15, 3.5.1.8
   H2O + N-Formyl-L-aspartate ⇌ L-Aspartate + Formate  (cytosol)
   Genes: 1590_._142_._peg_._2375

15. Imidazole acetaldehyde:NAD+ oxidoreductase, EC 1.2.1.3
   H2O + NAD + Imidazole acetaldehyde → NADH + 2 H+ + 4-Imidazoleacetate  (cytosol)
   Genes: 1590_._142_._peg_._11

Subsystem: Histidine metabolism